119602.564 (emmamglass/Bacterial_Pathogens_GENRE_Database), a genome-scale metabolic model of Streptococcus dysgalactiae subsp. equisimilis: subsystems with one or two reactions
The model file names no subsystems; reactions are grouped by the subsystem or pathway that their identifiers have in BiGG, VMH, KEGG or MetaCyc, so a group may be only a fragment of its pathway.
The model names genes by KEGG entries, such as sdg:SDE12394_08230. These are probably homologs, not this organism's own genes.

lactose degradation II
- H2O + 3-Ketolactose <-> beta-D-Glucose + 3-Keto-beta-D-galactose in the cytosol. 3-Ketolactose Hydrolase (EC 3.2.1.23), encoded by sdg:SDE12394_08230.

Styrene degradation
- Acrylamide + H2O -> NH3 + Acrylate in the cytosol. Acrylamidase (EC 3.5.1.4), encoded by lagg:B0E33_10030 or vei:Veis_0353 or sdg:SDE12394_06190 or sdc:SDSE_0220.
- 3-Vinylcatechol + O2 -> 2-Hydroxy-6-oxoocta-2,4,7-trienoate + H+ in the cytosol. rxn03704 (EC 1.13.11.2), encoded by too:C7K38_03785 or sda:GGS_1904.

Biosynthesis of ansamycins
- ribose-5-phosphate + Aminofructose 6-phosphate <-> Iminoerythrose 4-phosphate + Sedoheptulose7-phosphate in the cytosol. 1-deoxy-1-imino-D-erythrose 4-phosphate synthase (EC 2.2.1.1), encoded by apv:Apar_0129 or sdg:SDE12394_08675.

Carbon fixation in photosynthetic organisms
- D-fructose-6-phosphate + Glyceraldehyde3-phosphate <-> D-Erythrose4-phosphate + D-Xylulose5-phosphate in the cytosol. Transketolase, Putative (EC 2.2.1.1), encoded by apv:Apar_0129 or sdg:SDE12394_08675.
- Glycerone-phosphate + D-Erythrose4-phosphate <-> Sedoheptulose 1,7-bisphosphate in the cytosol. Sedoheptulose 1,7-Bisphosphate D-Glyceraldehyde-3-Phosphate-Lyase (EC 4.1.2.-, 4.1.2.13), encoded by sds:SDEG_0336 or sds:SDEG_0308.

pyruvate fermentation to acetate and lactate I
- NAD + CoA + Pyruvate <-> NADH + Acetyl-CoA + CO2 in the cytosol. Pyruvate Dehydrogenase (EC 1.2.1.-, 1.2.1.M10, 1.2.4.1), encoded by sds:SDEG_1249 or sda:GGS_1131 or sdc:SDSE_1226 or sds:SDEG_1246.

N-Glycan biosynthesis
- GDP-mannose + Dolichyl phosphate + H+ <-> Dolichyl phosphate D-mannose + GDP in the cytosol. GDPmannose:dolichyl-phosphate O-beta-D-mannosyltransferase (EC 2.4.1.83), encoded by mag:amb1082 or caqu:CAQU_06245.

molybdenum cofactor biosynthesis
- Molybdate + 5'-O-{[({[(5aR,8R,9aR)-2-amino-4-oxo-6-sulfanyl-7-sulfido-3,5,5a,8,9a,10-hexahydro-4H-pyrano[3,2-g]pteridin-8-yl]methoxy}phosphinato)oxy]phosphinato}adenosine + H+ <-> Mo-molybdopterin + AMP + H2O in the cytosol. Adenylyl-Molybdopterin:Molybdate Molybdate Transferase (Amp-Forming) (EC 2.10.1.1), encoded by lxl:KDY119_02433 or iva:Isova_2221 or aai:AARI_04680.

Carbon fixation pathways in prokaryotes
- Succinate + NAD <-> Fumarate + NADH + H+ in the cytosol. Nadh-Dependent Fumarate Reductase (EC 1.3.1.6), encoded by aae:aq_835.

enterobacterial common antigen biosynthesis
- Undecaprenylphosphate + UDP-N-acetylglucosamine <-> UMP + Undecaprenyl diphospho N-acetyl-glucosamine in the cytosol. Udp-N-Acetyl-D-Glucosamine:Undecaprenyl-Phosphate N-Acetyl-D-Glucosamine Phosphotransferase (EC 2.7.8.33), encoded by sds:SDEG_0348.

Butanoate metabolism
- Butanal + NAD + CoA <-> NADH + H+ + Butyryl-CoA in the cytosol. butanal dehydrogenase (EC 1.2.1.10, 1.2.1.57, 1.2.1.87), encoded by sdg:SDE12394_00225.
- Butyryl-CoA + Acetate <-> Butyrate + Acetyl-CoA in the cytosol. Butanoyl-CoA:acetate CoA-transferase (EC 2.8.3.8), encoded by sdg:SDE12394_08510 or sdg:SDE12394_08515.

trehalose degradation I (low osmolarity)
- H2O + Trehalose 6-phosphate <-> beta-D-Glucose + beta-D-Glucose 6-phosphate in the cytosol. R06113 (EC 3.2.1.122, 3.2.1.93), encoded by sdc:SDSE_2168.

Ascorbate and aldarate metabolism
- L-Ascorbate + Protein N-pros-phosphohistidine <-> L-Ascorbate 6-phosphate + Protein histidine in the cytosol. rxn07486 (EC 2.7.1.69), encoded by sub:SUB1761 or sdg:SDE12394_10180 or sds:SDEG_0255 or spy:SPy_0175 or pih:UB51_09680 or vpn:A21D_03954 or sda:GGS_0237 or sds:SDEG_2011 or sdg:SDE12394_01160.
- H2O + L-Ascorbate 6-phosphate <-> 3-keto-L-gulonate-6-phosphate in the cytosol. L-ascorbate 6-phosphate lactonase (EC 3.1.1.-), encoded by sds:SDEG_2006.

Caprolactam degradation
- N-Cyclohexylformamide + H+ <-> Cyclohexyl isocyanide + H2O in the cytosol. N-cyclohexylformamide hydro-lyase (EC 4.2.1.103), encoded by sip:N597_07555 or stra:ATM98_05325.
- 2-Oxepanone + H2O -> 6-Hydroxyhexanoate + H+ in the cytosol. epsilon-Caprolactone lactonohydrolase (EC 3.1.1.-, 3.1.1.17), encoded by lmoi:VV02_16325 or lmoi:VV02_08280 or sequ:Q426_07040.

Synthesis and degradation of ketone bodies
- H2O + Acetyl-CoA + Acetoacetyl-CoA -> HMG-CoA + CoA + H+ in the cytosol. Hydroxymethylglutaryl Coa Synthase, Mitochondrial (EC 2.3.3.10, 4.1.3.5), encoded by sds:SDEG_0843.
- (R)-3-Hydroxybutanoate + NAD <-> NADH + H+ + Acetoacetate in the cytosol. 3-Hydroxybutanoate:Nad+ Oxidoreductase, Glyoxysome (EC 1.1.1.30), encoded by sdg:SDE12394_08520.

ribose phosphorylation
- Ribose <-> beta-D-Ribofuranose in the cytosol. D-Ribose Pyranase (EC 5.-.-.-, 5.4.99.-, 5.4.99.62), encoded by sds:SDEG_1535.

Cyanoamino acid metabolism
- H2O + (R)-Prunasin <-> Mandelonitrile + ALPHA-D-GLUCOSE in the cytosol. (R)-Prunasin beta-D-glucohydrolase (EC 3.2.1.118), encoded by noa:BKM31_32915.
- (R)-Prunasin + ALPHA-D-GLUCOSE <-> (R)-Amygdalin + H2O in the cytosol. amygdalin beta-glucosidase (EC 3.2.1.117), encoded by noa:BKM31_32915.

Phenylpropanoid biosynthesis
- beta-D-Glucosyl-2-coumarinate + H2O <-> 2-Coumarinate + beta-D-Glucose in the cytosol. Beta-D-Glucosyl-2-Coumarinate Glucohydrolase (EC 3.2.1.21), encoded by noa:BKM31_32915.
- 5-Hydroxyferuloyl-CoA + S-Adenosyl-L-methionine <-> Sinapoyl-CoA + S-Adenosyl-homocysteine + H+ in the cytosol. S-Adenosyl-L-Methionine:Caffeoyl-Coa 3-O-Methyltransferase (EC 2.1.1.104), encoded by bsto:C0V70_03435.

Citrate cycle (TCA cycle)
- Q + Succinate <-> QH2 + Fumarate in the cytosol. Complex_II (EC 1.3.5.1), encoded by eame:GXP68_03155 or lpd:AYR62_15150 or lpl:lp_3491.

Valine, leucine and isoleucine biosynthesis
- L-Valine + Pyruvate <-> 3-Methyl-2-oxobutanoate + L-Alanine in the cytosol. Valine--Pyruvate Aminotransferase (EC 2.6.1.66), encoded by lrn:CMV25_06685 or sds:SDEG_1849.

glycerol degradation V
- Phosphoenolpyruvate + Glycerone -> Pyruvate + Glycerone-phosphate in the cytosol. Phosphoenolpyruvate:glycerone phosphotransferase (EC 2.7.1.121), encoded by mpro:BJP34_00205 or cai:Caci_1098 or sds:SDEG_0557 or oan:Oant_4071 or spa:M6_Spy0461 or spm:spyM18_0587.

Lipopolysaccharide biosynthesis
- KDO + CTP -> CMP-KDO + PPi + H+ in the cytosol. CTP:3-deoxy-D-manno-octulosonate cytidylyltransferase (EC 2.7.7.38), encoded by lyj:FKV23_08795.
- UDP-2,3-bis(3-hydroxytetradecanoyl)glucosamine + Lipid X <-> Lipid A disaccharide + UDP in the cytosol. Udp-2,3-Bis(3-Hydroxytetradecanoyl)Glucosamine:2,3-Bis-(3-Hydroxytetradecanoyl)-Alpha-D-Glucosaminyl-1-Phosphate 2,3-Bis(3-Hydroxytetradecanoyl)-Glucosaminyltransferase (EC 2.4.1.182), encoded by bacc:BRDCF_p905.

Biosynthesis of unsaturated fatty acids
- 3-Oxostearoyl-CoA + NADPH + H+ <-> 3-Hydroxystearoyl-CoA + NADP in the cytosol. rxn07573 (EC 1.1.1.-), encoded by sdg:SDE12394_08985 or sds:SDEG_0480.

Glycosphingolipid biosynthesis - ganglio series
- GM2 + H2O <-> N-Acetyl-beta-D-galactosamine + GM3 in the cytosol. N-Acetyl-D-galactosaminyl-(N-acetylneuraminyl)-D-galactosyl-D- glucosylceramide N-acetylhexosaminohydrolase (EC 3.2.1.52), encoded by vig:BKP57_05100 or stv:V470_10735 or fbe:FF125_09250.

Taurine and hypotaurine metabolism
- Phosphate + Acetyl-CoA <-> Acetylphosphate + CoA in the cytosol. Acetyl-Coa:Phosphate Acetyltransferase (EC 2.3.1.8), encoded by sdg:SDE12394_05020.
- ATP + Acetate <-> ADP + Acetylphosphate in the cytosol. Acetate Kinase (Ec:2.7.2.1) (EC 2.7.2.15), encoded by sdg:SDE12394_00545 or achr:C2U31_11105.

superpathway of seleno-compound metabolism
- O-Acetyl-L-serine + Selenide <-> Acetate + Selenocysteine in the cytosol. O3-Acetyl-L-serine acetate-lyase (adding hydrogen sulfide) (EC 2.5.1.47), encoded by sdg:SDE12394_08430.

Lipoic acid metabolism
- (R)-Lipoic acid + ATP -> PPi + Lipoyl-AMP in the cytosol. ATP:lipoate adenylyltransferase (EC 2.7.7.63), encoded by spy:SPy_1033 or sds:SDEG_1034.
- Lipoyl-AMP + Apoprotein <-> Protein N6-(lipoyl)lysine + AMP + 2 H+ in the cytosol. rxn07585 (EC 2.7.7.63), encoded by spy:SPy_1033 or sds:SDEG_1034.

Butirosin and neomycin biosynthesis
- NAD + FMNH2 <-> NADH + FMN + H+ in the cytosol. FMNH2:NAD+ oxidoreductase (EC 1.5.1.-, 1.5.1.29, 1.5.1.39), encoded by lje:BUE77_07795.

Biosynthesis of vancomycin group antibiotics
- (S)-4-Hydroxymandelate + FMN <-> 4-Hydroxybenzoylformate + FMNH2 in the cytosol. rxn04482, encoded by mrm:A7982_09601.

Phosphonate and phosphinate metabolism
- Demethylphosphinothricin + Acetyl-CoA <-> N-Adpt + CoA + H+ in the cytosol. acetyl-CoA:demethylphosphinothricin N-acetyltransferase (EC 2.3.1.-, 2.3.1.183), encoded by mmw:Mmwyl1_0493.

Zeatin biosynthesis
- tRNA + DMAPP <-> tRNA containing 6-isopentenyladenosine + PPi in the cytosol. delta2-isopentenyl-diphosphate:tRNA isopentenyltransferase (EC 2.5.1.75), encoded by sds:SDEG_1284.

Retinol metabolism
- 13,14-Dihydroretinol + A <-> Retinol + AH2 in the cytosol. all-trans-13,14-dihydroretinol:acceptor 13,14-oxidoreductas (EC 1.3.99.23), encoded by msj:MSSAC_0105.
- Retinol + NAD <-> Retinal + NADH + H+ in the cytosol. Retinol Dehydrogenase (EC 1.1.1.1, 1.1.1.105), encoded by anp:FK178_02555 or sds:SDEG_0062.

Biotin metabolism
- BIOT + ATP -> Biotinyl-5-AMP + PPi in the cytosol. Biotin:CoA ligase (AMP-forming) (EC 6.2.1.11, 6.3.4.10, 6.3.4.11), encoded by sdg:SDE12394_07355.
- Apo-[carboxylase] + Biotinyl-5-AMP <-> AMP + 2 H+ + Holo-[carboxylase] in the cytosol. Biotinyl-5'-AMP:apo-[carboxylase] ligase (AMP-forming) (EC 6.3.4.10, 6.3.4.11, 6.3.4.15), encoded by sdg:SDE12394_07355.

Penicillin and cephalosporin biosynthesis
- Penam + H2O <-> Penicilloic acid + H+ in the cytosol. Penicillin hydrolase (EC 3.5.2.6), encoded by sda:GGS_0009 or sdg:SDE12394_07530.

Flavone and flavonol biosynthesis
- Luteolin 7-O-[beta-D-glucuronosyl-(1->2)-beta-D-glucuronide]-4'-O-beta-D- glucuronide + H2O <-> Luteolin 7-O-beta-D-diglucuronide + beta-D-Glucuronic acid in the cytosol. beta-D-glucuronoside glucuronosohydrolase (EC 3.2.1.31), encoded by sdg:SDE12394_07325.

Geraniol degradation
- 5-Methyl-3-oxo-4-hexenoyl-CoA + CoA <-> Dimethylacryloyl-CoA + Acetyl-CoA in the cytosol. 3-methylcrotonyl-CoA:acetyl-CoA C-acyltransferase (EC 2.3.1.-, 2.3.1.16), encoded by sds:SDEG_1597.
- 7-Methyl-3-oxo-6-octenoyl-CoA + CoA <-> 5-Methylhex-4-enoyl-CoA + Acetyl-CoA in the cytosol. 7-methyl-3-oxo-6-octenoyl-CoA:acetyl-CoA C-acyltransferase (EC 2.3.1.-, 2.3.1.16), encoded by sds:SDEG_1597.

Ethylbenzene degradation
- Benzoyl acetyl-CoA + CoA <-> Benzoyl-CoA + Acetyl-CoA in the cytosol. R05506 (EC 2.3.1.-, 2.3.1.16), encoded by sds:SDEG_1597.

Arachidonic acid metabolism
- 15(S)-HPETE + 2 GSH -> 15(S)-HETE + H2O + Oxidized glutathione in the cytosol. Glutathione: 15-HPETE oxidoreductase (EC 1.11.1.9), encoded by sdc:SDSE_0656 or hdn:Hden_1961.
- 5(S)-HPETE + 2 GSH -> 5-HETE + H2O + Oxidized glutathione in the cytosol. Glutathione: 5-HPETE oxidoreductase (EC 1.11.1.9), encoded by sdc:SDSE_0656 or hdn:Hden_1961.

cyanate degradation
- H+ + H2CO3 <-> H2O + CO2 in the cytosol. Carbonic acid hydro-lyase (EC 4.2.1.1), encoded by sds:SDEG_1972.

superpathway of cytosolic glycolysis (plants), pyruvate dehydrogenase and TCA cycle
- NAD + CoA + 2-Oxoglutarate <-> NADH + CO2 + Succinyl-CoA in the cytosol. 2-Oxoglutarate dehydrogenase complex (EC 1.2.1.M9, 1.2.4.2, 1.8.1.4), encoded by sds:SDEG_1246.

Steroid hormone biosynthesis
- Estrone 3-sulfate + H2O -> Estrone + Sulfate + H+ in the cytosol. Estrone 3-sulfate sulfohydrolase (EC 3.1.6.1, 3.1.6.2), encoded by vir:X953_15095.

beta-Alanine metabolism
- 3-Hydroxypropanoyl-CoA <-> Acrylyl-CoA + H2O in the cytosol. 3-Hydroxypropionyl-CoA hydro-lyase (EC 4.2.1.116, 4.2.1.17), encoded by dex:HWD60_13890.

unsaturated, even numbered fatty acid beta-oxidation
- 3-Hydroxybutanoyl-CoA <-> H2O + Crotonyl-CoA in the cytosol. Atech2 (EC 4.2.1.119, 4.2.1.17, 4.2.1.55), encoded by dex:HWD60_13890.

Naphthalene degradation
- (2-Naphthyl)methanol + NAD <-> 2-Naphthaldehyde + NADH + H+ in the cytosol. Alcohol:Nad+ Oxidoreductase (EC 1.1.1.1), encoded by sds:SDEG_0062 or sdg:SDE12394_00225.
- 1-Naphthalenemethanol + NAD <-> 1-Naphthaldehyde + NADH + H+ in the cytosol. 1-Hydroxymethylnaphthalene:Nad+ Oxidoreductase (EC 1.1.1.1), encoded by sds:SDEG_0062 or sdg:SDE12394_00225.

Tyrosine metabolism
- 3,4-Dihydroxymandelaldehyde + NADH + H+ <-> 3,4-Dihydroxyphenylethyleneglycol + NAD in the cytosol. 3,4-Dihydroxyphenylglycolaldehyde Reductase (EC 1.1.1.1), encoded by sds:SDEG_0062 or sdg:SDE12394_00225.

salicylate degradation III
- SALC + H+ -> Phenol + CO2 in the cytosol. Salicylate Carboxy-Lyase (EC 4.1.1.91), no gene assigned.

superpathway of coenzyme A biosynthesis III (mammals)
- ADP + H+ -> ATP + PAN in the cytosol. type III pantothenate kinase (EC 2.7.1.33), no gene assigned.

L-proline biosynthesis II (from arginine)
- H2O + 2 H+ + Citrulline <-> CO2 + NH3 + Ornithine in the cytosol. L-Citrulline N5-carbamoyldihydrolase (EC 3.5.1.20), no gene assigned.

poly(ribitol phosphate) wall teichoic acid biosynthesis I (B. subtilis)
- UDP-N-acetyl-D-mannosamine + Undecaprenyl diphospho N-acetyl-glucosamine <-> N-Acetyl-beta-D-mannosaminyl-1,4-N-acetyl-D- glucosaminyldiphosphoundecaprenol + UDP in the cytosol. Udp-N-Acetyl-D-Mannosamine:N-Acetyl-Beta-D-Glucosaminyldiphosphoundecaprenol Beta-1,4-N-Acetylmannosaminyltransferase (EC 2.4.1.187), no gene assigned.

hydrogen sulfide biosynthesis II (mammalian)
- L-Cysteine <-> H2S + (2R)-2-azaniumyl-4-{[(2R)-2-azaniumyl-2-carboxylatoethyl]sulfanyl}butanoate in the cytosol. rxn45238_c, no gene assigned.

peptidoglycan biosynthesis II (staphylococci)
- 2 [N-acetylglucosamine-N-acetylmuramoyl-L-alanyl-D-glutamyl-L-lysyl-(Gly5)-D-alanyl-D-alanine]2 diphospho-undecaprenyl <-> N-acetylglucosamine--N-acetylmuramoyl-(tetrapeptide) diphospho-undecaprenol dimer with D,D cross-link (S. aureus) + D-Alanine in the cytosol. rxn44448_c, no gene assigned.
- 2 [N-acetylglucosamine-N-acetylmuramoyl-L-alanyl-D-glutamyl-L-lysyl-(Gly5)-D-alanyl-D-alanine]2 diphospho-undecaprenyl + 3 H2O -> N-acetylglucosamine--N-acetylmuramoyl-(tetrapeptide) diphospho-undecaprenol dimer with D,D cross-link (S. aureus) + 4 D-Alanine + Bactoprenyl diphosphate in the cytosol. RXN-11065 (EC 3.4.16.4), no gene assigned.

pyridoxal 5'-phosphate biosynthesis II
- L-Glutamine + ribose-5-phosphate + Glyceraldehyde3-phosphate -> 3 H2O + Phosphate + Pyridoxal phosphate + L-Glutamate + H+ in the cytosol. Pyridoxal 5'-Phosphate Synthase (Glutamine Hydrolyzing) (EC 4.3.3.6), no gene assigned.

muropeptide degradation
- L-alanine-D-glutamate <-> L-alanine-L-glutamate in the cytosol. L-alanyl-gamma-glutamate epimerase (EC 5.1.1.-, 5.1.1.20), no gene assigned.
- H2O + L-alanine-L-glutamate <-> L-Glutamate + L-Alanine in the cytosol. L-alanyl-gamma-L-glutamate peptidase (EC 3.4.13.18), no gene assigned.

6'-dechloromelleolide F biosynthesis
- Acetyl-CoA + 3 H+ + 3 Malonyl-CoA + ACP <-> H2O + 4 CoA + 3 CO2 in the cytosol. rxn43925_c, no gene assigned.

lovastatin biosynthesis
- 11 NADPH + S-Adenosyl-L-methionine + Acetyl-CoA + 18 H+ + 8 Malonyl-CoA -> 6 H2O + 11 NADP + 9 CoA + 8 CO2 + S-Adenosyl-homocysteine + Dihydromonacolin L in the cytosol. Acyl-Coa:Malonyl-Coa C-Acyltransferase (Decarboxylating, Oxoacyl- And Enoyl-Reducing, Thioester-Hydrolysing) (EC 2.3.1.161), no gene assigned.

oleate biosynthesis III (cyanobacteria)
- Glycerol-3-phosphate + Stearoyl-[acyl-carrier protein] <-> ACP + 1-octadecanoyl-sn-glycerol 3-phosphate in the cytosol. glycerol-3-phosphate acyltransferase (C18:0), no gene assigned.

1,3-propanediol biosynthesis (engineered)
- D-Glucose [extracellular] + H+ [extracellular] <-> D-Glucose [cytosol] + H+ [cytosol]. D-glucose transport in via proton symport (periplasm), no gene assigned.

nitrogen fixation I (ferredoxin)
- 16 H2O + 16 ATP + N2 + 8 Reduced-ferredoxins <-> 16 ADP + 16 Phosphate + 2 NH3 + 6 H+ + H2 + 8 Oxidized-ferredoxins in the cytosol. NITROGENASE-RXN (EC 1.18.6.1), no gene assigned.

hydrogen production I
- NAD + 2 H2 + 2 Oxidized-ferredoxins <-> NADH + 3 H+ + 2 Reduced-ferredoxins in the cytosol. bifurcating [FeFe] hydrogenase (EC 1.12.1.4), no gene assigned.